Path2Models BMID000000141962: Purine metabolism
Organism: Rothia mucilaginosa (strain DY-18)
67 reactions and 115 genes.
The model assigns no subsystems; reactions are grouped by the KEGG pathway of their KEGG reaction, so a group may be only a fragment of its pathway. Arrows are two-way because the pipeline did not curate directions.

1. ATP:pyruvate 2-O-phosphotransferase, EC 2.7.1.40
   pyruvate + ATP ⇌ H(+) + ADP + phosphoenolpyruvate  (intracellular)
   Genes: RMDY18_08360 or MetaCyc_GH63_823_MONOMER
   KEGG R00200

2. GTP:pyruvate 2-O-phosphotransferase, EC 2.7.1.40
   H(+) + pyruvate + GTP ⇌ H(+) + GDP(2-) + phosphoenolpyruvate  (intracellular)
   Genes: RMDY18_08360
   KEGG R00430

3. 2'-Deoxyguanosine 5'-diphosphate:oxidized-thioredoxin 2'-oxidoreductase, EC 1.17.4.1
   thioredoxin + GDP(2-) ⇌ thioredoxin disulfide + H2O + dGDP  (intracellular)
   Genes: RMDY18_09160 or RMDY18_09180 or MetaCyc_GH63_902_MONOMER or MetaCyc_GH63_904_MONOMER
   KEGG R02019

4. ATP:dGMP phosphotransferase, EC 2.7.4.12, 2.7.4.8
   dGDP + ADP ⇌ ATP + dGMP(2-)  (intracellular)
   Genes: RMDY18_09980
   KEGG R02090

5. 2'-Deoxyguanosine 5'-triphosphate diphosphohydrolase, EC 3.5.4.25, 3.6.1.-, 3.6.1.19, 3.6.1.23, 3.6.1.55, 3.6.1.56
   H2O + dGTP(3-) ⇌ H(+) + diphosphate(3-) + dGMP(2-)  (intracellular)
   Genes: RMDY18_12620 or RMDY18_16390
   KEGG R01855

6. 5-phosphoribosylamine:diphosphate phospho-alpha-D-ribosyltransferase (glutamate-amidating), EC 2.4.2.14
   H2O + L-glutamine zwitterion + 5-phosphoribosyl diphosphate ⇌ diphosphate(3-) + 5-phosphonato-D-ribosylaminium(1-) + L-glutamate  (intracellular)
   Genes: RMDY18_02950 or MetaCyc_GH63_293_MONOMER or MetaCyc_GH63_1003_MONOMER
   KEGG R01072

7. Xanthosine-5'-phosphate:L-glutamine amido-ligase (AMP-forming), EC 6.3.4.1, 6.3.5.2
   H2O + 5'-xanthylate(2-) + ATP + L-glutamine zwitterion ⇌ 2 H(+) + diphosphate(3-) + GMP(3-) + AMP + L-glutamate  (intracellular)
   Genes: RMDY18_05420 or MetaCyc_GH63_537_MONOMER or MetaCyc_GH63_929_MONOMER or MetaCyc_GH63_1417_MONOMER or MetaCyc_GH63_1622_MONOMER or MetaCyc_GH63_1863_MONOMER
   KEGG R01231

8. 5'-Phosphoribosylformylglycinamide:L-glutamine amido-ligase (ADP-forming), EC 6.3.5.3
   H2O + ATP + L-glutamine zwitterion + N(2)-formyl-N(1)-(5-phospho-D-ribosyl)glycinamide(2-) ⇌ H(+) + 2-(Formamido)-N1-(5-prime-phosphoribosyl)acetamidine + ADP + L-glutamate + phosphate  (intracellular)
   Genes: RMDY18_17760 or RMDY18_17770 or RMDY18_17790 or MetaCyc_GH63_1750_MONOMER or MetaCyc_GH63_1751_MONOMER or MetaCyc_GH63_1753_MONOMER
   KEGG R04463

9. 2-(Formamido)-N1-(5-phosphoribosyl)acetamidine cyclo-ligase (ADP-forming), EC 6.3.3.1
   H(+) + ATP + 2-(Formamido)-N1-(5-prime-phosphoribosyl)acetamidine ⇌ H(+) + 5-amino-1-(5-phosphonato-D-ribosyl)imidazol-3-ium + ADP + phosphate  (intracellular)
   Genes: RMDY18_02940 or MetaCyc_GH63_292_MONOMER or MetaCyc_GH63_1835_MONOMER
   KEGG R04208

10. 5-amino-1-(5-phospho-D-ribosyl)imidazole:carbon-dioxide ligase (ADP-forming), EC 6.3.4.18
   2 H(+) + 5-carboxylatoamino-1-(5-O-phosphonato-D-ribosyl)imidazole(3-) + ADP + phosphate ⇌ ATP + 5-amino-1-(5-phosphonato-D-ribosyl)imidazol-3-ium + bicarbonate  (intracellular)
   Genes: RMDY18_16090 or MetaCyc_GH63_1581_MONOMER
   KEGG R07404

11. 1-(5-phospho-D-ribosyl)-5-amino-4-imidazolecarboxylate carboxy-lyase, EC 4.1.1.21
   2 H(+) + 5-amino-1-(5-phosphonato-D-ribosyl)imidazole-4-carboxylate ⇌ CO(2) + 5-amino-1-(5-phosphonato-D-ribosyl)imidazol-3-ium  (intracellular)
   Genes: MetaCyc_GH63_1581_MONOMER
   KEGG R04209

12. Xanthosine-5'-phosphate:ammonia ligase (AMP-forming), EC 6.3.4.1, 6.3.5.2
   2 H(+) + diphosphate(3-) + GMP(3-) + AMP ⇌ NH4(+) + 5'-xanthylate(2-) + ATP  (intracellular)
   Genes: RMDY18_05420 or MetaCyc_GH63_537_MONOMER
   KEGG R01230

13. inosine-5'-phosphate:NADP+ oxidoreductase (aminating), EC 1.6.6.8, 1.7.1.7
   2 H(+) + GMP(3-) + NADPH ⇌ IMP(2-) + NH4(+) + NADP(+)  (intracellular)
   Genes: MetaCyc_GH63_533_MONOMER or MetaCyc_GH63_534_MONOMER
   KEGG R01134

14. IMP:L-aspartate ligase (GDP-forming), EC 6.3.4.4
   H(+) + IMP(2-) + L-aspartate(1-) + GTP ⇌ 2 H(+) + GDP(2-) + N(6)-(1,2-dicarboxylatoethyl)-AMP(4-) + phosphate  (intracellular)
   Genes: RMDY18_18760 or MetaCyc_GH63_1848_MONOMER
   KEGG R01135

15. N6-(1,2-dicarboxyethyl)AMP AMP-lyase (fumarate-forming), EC 4.3.2.2
   AMP + fumarate(2-) ⇌ N(6)-(1,2-dicarboxylatoethyl)-AMP(4-)  (intracellular)
   Genes: RMDY18_02120 or MetaCyc_GH63_212_MONOMER
   KEGG R01083

16. ATP:GMP phosphotransferase, EC 2.7.4.8
   H(+) + GMP(3-) + ATP ⇌ GDP(2-) + ADP  (intracellular)
   Genes: RMDY18_09980 or MetaCyc_GH63_980_MONOMER
   KEGG R00332

17. polyribonucleotide:phosphate guanylyltransferase, EC 2.7.7.8
   A 3'-phosphopolynucleotide + phosphate ⇌ GDP(2-) + A 3'-phosphopolynucleotide  (intracellular)
   Genes: RMDY18_14680
   KEGG R00439

18. polyribonucleotide:phosphate adenylyltransferase, EC 2.7.7.8
   A 3'-phosphopolynucleotide + phosphate ⇌ A 3'-phosphopolynucleotide + ADP  (intracellular)
   Genes: RMDY18_14680
   KEGG R00437

19. ATP:polynucleotide adenylyltransferase, EC 2.7.7.19, 2.7.7.48, 2.7.7.6
   ATP + A 3'-phosphopolynucleotide ⇌ diphosphate(3-) + A 3'-phosphopolynucleotide  (intracellular)
   Genes: RMDY18_04630 or RMDY18_04640 or RMDY18_05070 or RMDY18_09990
   KEGG R00435

20. GTP:RNA guanylyltransferase (DNA-directed), EC 2.7.7.48, 2.7.7.6
   A 3'-phosphopolynucleotide + GTP ⇌ diphosphate(3-) + A 3'-phosphopolynucleotide  (intracellular)
   Genes: RMDY18_04630 or RMDY18_04640 or RMDY18_05070 or RMDY18_09990
   KEGG R00441

21. ATP diphosphate-lyase (cyclizing; 3',5'-cyclic-AMP-forming), EC 4.6.1.1
   ATP ⇌ diphosphate(3-) + 3',5'-cyclic AMP(1-)  (intracellular)
   Genes: RMDY18_15310 or MetaCyc_GH63_300_MONOMER or MetaCyc_GH63_645_MONOMER or MetaCyc_GH63_977_MONOMER or MetaCyc_GH63_1507_MONOMER
   KEGG R00089

22. Deoxyadenosine 5'-triphosphate:DNA deoxynucleotidyltransferase (DNA-directed), EC 2.7.7.7
   diphosphate(3-) + DNA ⇌ dATP + DNA  (intracellular)
   Genes: RMDY18_00020 or RMDY18_03290 or RMDY18_06390 or RMDY18_10070 or RMDY18_11520 or RMDY18_13320 or RMDY18_17380 or RMDY18_17710
   KEGG R00375

23. dATP:pyruvate 2-O-phosphotransferase, EC 2.7.1.40
   pyruvate + dATP ⇌ H(+) + dADP + phosphoenolpyruvate  (intracellular)
   Genes: RMDY18_08360
   KEGG R01138

24. 2'-Deoxyadenosine 5'-diphosphate:oxidized-thioredoxin 2'-oxidoreductase, EC 1.17.4.1
   thioredoxin + ADP ⇌ thioredoxin disulfide + H2O + dADP  (intracellular)
   Genes: RMDY18_09160 or RMDY18_09180 or MetaCyc_GH63_902_MONOMER or MetaCyc_GH63_904_MONOMER
   KEGG R02017

25. ATP:dAMP phosphotransferase, EC 2.7.4.11, 2.7.4.3
   dADP + ADP ⇌ ATP + dAMP  (intracellular)
   Genes: RMDY18_05010
   KEGG R01547

26. ATP:dADP phosphotransferase, EC 2.7.4.6
   ATP + dADP ⇌ dATP + ADP  (intracellular)
   Genes: RMDY18_08360
   KEGG R01137

27. dGTP:pyruvate 2-O-phosphotransferase, EC 2.7.1.40
   pyruvate + dGTP(3-) ⇌ H(+) + dGDP + phosphoenolpyruvate  (intracellular)
   Genes: RMDY18_08360
   KEGG R01858

28. ATP:dGDP phosphotransferase, EC 2.7.4.6
   H(+) + ATP + dGDP ⇌ dGTP(3-) + ADP  (intracellular)
   Genes: RMDY18_08360
   KEGG R01857

29. Deoxyguanosine 5'-triphosphate:DNA deoxynucleotidyltransferase (DNA-directed), EC 2.7.7.7
   diphosphate(3-) + DNA ⇌ dGTP(3-) + DNA  (intracellular)
   Genes: RMDY18_00020 or RMDY18_03290 or RMDY18_06390 or RMDY18_10070 or RMDY18_11520 or RMDY18_13320 or RMDY18_17380 or RMDY18_17710
   KEGG R00376

30. AMP:diphosphate phospho-D-ribosyltransferase, EC 2.4.2.7, 2.4.2.8
   adenine + 5-phosphoribosyl diphosphate ⇌ diphosphate(3-) + AMP  (intracellular)
   Genes: RMDY18_14170 or MetaCyc_GH63_156_MONOMER or MetaCyc_GH63_1396_MONOMER
   KEGG R00190

31. IMP:diphosphate phospho-D-ribosyltransferase, EC 2.4.2.8
   hypoxanthine + 5-phosphoribosyl diphosphate ⇌ diphosphate(3-) + IMP(2-)  (intracellular)
   Genes: RMDY18_01500 or MetaCyc_GH63_148_MONOMER or MetaCyc_GH63_156_MONOMER or MetaCyc_GH63_1396_MONOMER
   KEGG R01132

32. IMP:NAD+ oxidoreductase, EC 1.1.1.205
   H(+) + NADH(2-) + 5'-xanthylate(2-) ⇌ IMP(2-) + H2O + NAD(+)  (intracellular)
   Genes: RMDY18_05380 or RMDY18_05390 or MetaCyc_GH63_533_MONOMER or MetaCyc_GH63_534_MONOMER
   KEGG R01130

33. Inosine 5'-triphosphate pyrophosphohydrolase, EC 3.6.1.-, 3.6.1.19, 3.6.1.8
   H2O + ITP(3-) ⇌ H(+) + diphosphate(3-) + IMP(2-)  (intracellular)
   Genes: RMDY18_12620 or RMDY18_16390
   KEGG R00720

34. IMP 1,2-hydrolase (decyclizing), EC 2.1.2.3, 3.5.4.10
   IMP(2-) + H2O ⇌ 5-formamido-1-(5-phospho-D-ribosyl)imidazole-4-carboxamide(2-)  (intracellular)
   Genes: RMDY18_16610 or MetaCyc_GH63_1634_MONOMER
   KEGG R01127

35. 10-Formyltetrahydrofolate:5'-phosphoribosyl-5-amino-4-imidazolecarboxamide formyltransferase, EC 2.1.2.3
   10-formyltetrahydrofolate(2-) + 5-amino-1-(5-phospho-D-ribosyl)imidazole-4-carboxamide(2-) ⇌ 5-formamido-1-(5-phospho-D-ribosyl)imidazole-4-carboxamide(2-) + (6S)-5,6,7,8-tetrahydrofolate  (intracellular)
   Genes: RMDY18_16610 or RMDY18_09220 or RMDY18_16620 or MetaCyc_GH63_1634_MONOMER
   KEGG R04560

36. 5-formaminoimidazole-4-carboxamide-1-beta-D-ribofuranosyl 5'-monophosphate synthetase, EC 6.3.4.-
   ATP + 5-amino-1-(5-phospho-D-ribosyl)imidazole-4-carboxamide(2-) + formate ⇌ 5-formamido-1-(5-phospho-D-ribosyl)imidazole-4-carboxamide(2-) + ADP + phosphate  (intracellular)
   Genes: RMDY18_16610
   KEGG R06975

37. 10-Formyltetrahydrofolate:5'-phosphoribosylglycinamide formyltransferase, EC 2.1.2.2
   H(+) + N(2)-formyl-N(1)-(5-phospho-D-ribosyl)glycinamide(2-) + (6S)-5,6,7,8-tetrahydrofolate ⇌ 10-formyltetrahydrofolate(2-) + N(1)-(5-phospho-D-ribosyl)glycinamide(1-)  (intracellular)
   Genes: RMDY18_16620 or RMDY18_09220 or RMDY18_16610 or MetaCyc_GH63_1635_MONOMER
   KEGG R04325

38. 5-Phospho-D-ribosylamine:glycine ligase (ADP-forming), EC 6.3.4.13
   H(+) + N(1)-(5-phospho-D-ribosyl)glycinamide(1-) + ADP + phosphate ⇌ glycine + ATP + 5-phosphonato-D-ribosylaminium(1-)  (intracellular)
   Genes: RMDY18_02990 or MetaCyc_GH63_297_MONOMER
   KEGG R04144

39. 5'-Inosinate phosphoribohydrolase, EC 3.2.2.12
   hypoxanthine + D-ribose 5-phosphate ⇌ IMP(2-) + H2O  (intracellular)
   Genes: RMDY18_01500
   KEGG R01128

40. XMP:pyrophosphate phosphoribosyltransferase, EC 2.4.2.22, 2.4.2.8
   9H-xanthine + 5-phosphoribosyl diphosphate ⇌ diphosphate(3-) + 5'-xanthylate(2-)  (intracellular)
   Genes: RMDY18_01500 or MetaCyc_GH63_156_MONOMER or MetaCyc_GH63_1396_MONOMER
   KEGG R02142

41. GMP:diphosphate 5-phospho-alpha-D-ribosyltransferase, EC 2.4.2.22, 2.4.2.7, 2.4.2.8
   guanine + 5-phosphoribosyl diphosphate ⇌ diphosphate(3-) + GMP(3-)  (intracellular)
   Genes: RMDY18_01500 or RMDY18_14170 or MetaCyc_GH63_148_MONOMER or MetaCyc_GH63_156_MONOMER or MetaCyc_GH63_1396_MONOMER
   KEGG R01229

42. GTP diphosphohydrolase (diphosphate-forming), EC 3.5.4.25, 3.6.1.19, 3.6.1.55, 3.6.1.8, 3.6.1.9
   H2O + GTP ⇌ H(+) + diphosphate(3-) + GMP(3-)  (intracellular)
   Genes: RMDY18_12620 or RMDY18_16390
   KEGG R00426

43. XTP pyrophosphohydrolase, EC 3.6.1.-, 3.6.1.19
   H(+) + diphosphate(3-) + 5'-xanthylate(2-) ⇌ XTP(3-) + H2O  (intracellular)
   Genes: RMDY18_12620 or RMDY18_16390 or MetaCyc_GH63_1239_MONOMER
   KEGG R02720

44. 2'-Deoxyinosine-5'-triphosphate pyrophosphohydrolase, EC 3.6.1.-, 3.6.1.19
   dITP + H2O ⇌ H(+) + diphosphate(3-) + dIMP  (intracellular)
   Genes: RMDY18_12620 or RMDY18_16390
   KEGG R03531

45. GTP diphosphate-lyase (cyclizing; 3',5'-cyclic-GMP-forming), EC 4.6.1.1, 4.6.1.2
   diphosphate(3-) + 3',5'-cyclic GMP(1-) ⇌ GTP  (intracellular)
   Genes: RMDY18_15310
   KEGG R00434

46. 1-(5'-Phosphoribosyl)-5-amino-4-imidazolecarboxamide:pyrophosphate phosphoribosyltransferase, EC 2.4.2.7
   5-phosphoribosyl diphosphate + 5-amino-4-imidazolecarboxyamide ⇌ diphosphate(3-) + 5-amino-1-(5-phospho-D-ribosyl)imidazole-4-carboxamide(2-)  (intracellular)
   Genes: RMDY18_14170
   KEGG R04378

47. 1-(5'-Phosphoribosyl)-5-amino-4-(N-succinocarboxamide)-imidazole AMP-lyase, EC 4.3.2.2
   (2S)-2-[5-amino-1-(5-O-phosphonato-beta-D-ribosyl)imidazole-4-carboxamido]succinate ⇌ 5-amino-1-(5-phospho-D-ribosyl)imidazole-4-carboxamide(2-) + fumarate(2-)  (intracellular)
   Genes: RMDY18_02120 or MetaCyc_GH63_212_MONOMER
   KEGG R04559

48. ATP:sulfate adenylyltransferase, EC 2.7.7.4
   H(+) + ATP + sulfate ⇌ diphosphate(3-) + adenosine 5'-phosphosulfate  (intracellular)
   Genes: MetaCyc_GH63_467_MONOMER
   KEGG R00529

49. ATP:GDP phosphotransferase, EC 2.7.4.6, 2.7.4.8
   H(+) + GTP + ADP ⇌ ATP + GDP(2-)  (intracellular)
   Genes: RMDY18_08360
   KEGG R00330

50. GTP phosphohydrolase, EC 3.6.1.15, 3.6.1.3, 3.6.1.5, 3.6.5.-, 3.6.5.1, 3.6.5.2, 3.6.5.3, 3.6.5.4, 3.6.5.5, 3.6.5.6, 3.6.5.n1
   H(+) + H2O + GTP ⇌ H(+) + GDP(2-) + phosphate  (intracellular)
   Genes: MetaCyc_GH63_826_MONOMER or MetaCyc_GH63_1136_MONOMER or MetaCyc_GH63_694_MONOMER or MetaCyc_GH63_790_MONOMER or MetaCyc_GH63_791_MONOMER or MetaCyc_GH63_888_MONOMER or MetaCyc_GH63_1004_MONOMER or MetaCyc_GH63_1370_MONOMER or MetaCyc_GH63_1387_MONOMER or MetaCyc_GH63_1421_MONOMER or MetaCyc_GH63_1498_MONOMER or MetaCyc_GH63_1585_MONOMER or MetaCyc_GH63_1939_MONOMER
   KEGG R00335

51. Deoxyadenosine aminohydrolase, EC 3.5.4.17, 3.5.4.4
   H(+) + H2O + 2'-deoxyadenosine ⇌ NH4(+) + 2'-deoxyinosine  (intracellular)
   Genes: MetaCyc_GH63_188_MONOMER
   KEGG R02556

52. Deoxyinosine:orthophosphate ribosyltransferase, EC 2.4.2.1, 2.4.2.4
   hypoxanthine + 2-deoxy-alpha-D-ribose 1-phosphate(2-) ⇌ phosphate + 2'-deoxyinosine  (intracellular)
   KEGG R02748

53. Adenosine aminohydrolase, EC 3.5.4.4
   H(+) + H2O + adenosine ⇌ NH4(+) + inosine  (intracellular)
   Genes: MetaCyc_GH63_188_MONOMER
   KEGG R01560

54. ATP:D-ribose-5-phosphate diphosphotransferase, EC 2.7.6.1
   H(+) + AMP + 5-phosphoribosyl diphosphate ⇌ ATP + D-ribose 5-phosphate  (intracellular)
   Genes: RMDY18_15930 or MetaCyc_GH63_1565_MONOMER
   KEGG R01049

55. ADP-ribose ribophosphohydrolase, EC 3.6.1.-, 3.6.1.13, 3.6.1.21, 3.6.1.53
   H2O + ADP-D-ribose ⇌ 2 H(+) + AMP + D-ribose 5-phosphate  (intracellular)
   Genes: RMDY18_14020 or MetaCyc_GH63_1912_MONOMER
   KEGG R01054

56. 1-(5-Phosphoribosyl)-5-amino-4-carboxyimidazole:L-aspartate ligase (ADP-forming), EC 6.3.2.6
   H(+) + (2S)-2-[5-amino-1-(5-O-phosphonato-beta-D-ribosyl)imidazole-4-carboxamido]succinate + ADP + phosphate ⇌ ATP + L-aspartate(1-) + 5-amino-1-(5-phosphonato-D-ribosyl)imidazole-4-carboxylate  (intracellular)
   Genes: RMDY18_03000 or MetaCyc_GH63_298_MONOMER
   KEGG R04591

57. 5-carboxyamino-1-(5-phospho-D-ribosyl)imidazole carboxymutase, EC 5.4.99.18
   5-amino-1-(5-phosphonato-D-ribosyl)imidazole-4-carboxylate ⇌ 5-carboxylatoamino-1-(5-O-phosphonato-D-ribosyl)imidazole(3-)  (intracellular)
   Genes: RMDY18_16100 or MetaCyc_GH63_1582_MONOMER
   KEGG R07405

58. ATP:AMP phosphotransferase, EC 2.7.4.3
   AMP + ATP ⇌ 2 ADP  (intracellular)
   Genes: RMDY18_05010 or MetaCyc_GH63_497_MONOMER or MetaCyc_GH63_952_MONOMER or MetaCyc_GH63_1661_MONOMER
   KEGG R00127

59. guanosine 3'-diphosphate 5'-triphosphate 5'-phosphohydrolase, EC 3.6.1.11, 3.6.1.40
   2 H(+) + guanosine 3',5'-bis(diphosphate) + phosphate ⇌ H(+) + guanosine 3'-diphosphate 5'-triphosphate + H2O  (intracellular)
   Genes: RMDY18_03480 or RMDY18_16330
   KEGG R03409

60. ATP:GTP 3'-diphosphotransferase, EC 2.7.6.5
   H(+) + AMP + guanosine 3'-diphosphate 5'-triphosphate ⇌ ATP + GTP  (intracellular)
   Genes: RMDY18_09540
   KEGG R00429

61. ATP:ADP phosphatransferase, EC 2.4.2.12, 2.7.4.6, 3.6.4.10
   ATP + ADP ⇌ ATP + ADP  (intracellular)
   Genes: RMDY18_08360
   KEGG R00124

62. ATP phosphohydrolase, EC 3.6.3.6
   H2O + ATP ⇌ H(+) + ADP + phosphate  (intracellular)
   Genes: MetaCyc_GH63_146_MONOMER or MetaCyc_GH63_166_MONOMER or MetaCyc_GH63_238_MONOMER or MetaCyc_GH63_276_MONOMER or MetaCyc_GH63_343_MONOMER or MetaCyc_GH63_506_MONOMER or MetaCyc_GH63_522_MONOMER or MetaCyc_GH63_956_MONOMER or MetaCyc_GH63_1013_MONOMER or MetaCyc_GH63_1153_MONOMER or MetaCyc_GH63_1185_MONOMER or MetaCyc_GH63_1195_MONOMER or MetaCyc_GH63_1204_MONOMER or MetaCyc_GH63_1399_MONOMER or MetaCyc_GH63_1777_MONOMER or MetaCyc_GH63_1640_MONOMER
   KEGG R00086

63. Adenosine:phosphate alpha-D-ribosyltransferase, EC 2.4.2.1, 2.4.2.28
   adenosine + phosphate ⇌ adenine + alpha-D-ribose 1-phosphate(2-)  (intracellular)
   KEGG R01561

64. Deoxyadenosine:orthophosphate ribosyltransferase, EC 2.4.2.1, 2.4.2.4
   adenine + 2-deoxy-alpha-D-ribose 1-phosphate(2-) ⇌ 2'-deoxyadenosine + phosphate  (intracellular)
   KEGG R02557

65. guanosine:phosphate alpha-D-ribosyltransferase, EC 2.4.2.1, 2.4.2.15
   guanine + alpha-D-ribose 1-phosphate(2-) ⇌ guanosine + phosphate  (intracellular)
   KEGG R02147

66. Xanthosine:orthophosphate ribosyltransferase, EC 2.4.2.-, 2.4.2.1
   9H-xanthine + alpha-D-ribose 1-phosphate(2-) ⇌ xanthosine + phosphate  (intracellular)
   KEGG R02297

67. Deoxyguanosine:orthophosphate ribosyltransferase, EC 2.4.2.1, 2.4.2.4
   guanine + 2-deoxy-alpha-D-ribose 1-phosphate(2-) ⇌ 2'-deoxyguanosine + phosphate  (intracellular)
   KEGG R01969